One subsystem of Gluconobacter oxydans 621H SEED model (ModelSEED/ProjectNotebooks), a genome-scale metabolic model of Gluconobacter oxydans 621H: 8 reactions and 7 genes.

reaction | equation | compartment | EC | gene rule | PMID
N2-Acetyl-L-ornithine:2-oxoglutarate aminotransferase | 2-Oxoglutarate + N-Acetylornithine <-> L-Glutamate + 2-Acetamido-5-oxopentanoate | cytosol | 2.6.1.11 | peg.1199 | -
N2-Acetyl-L-ornithine:L-glutamate N-acetyltransferase | L-Glutamate + N-Acetylornithine <-> Ornithine + N-Acetyl-L-glutamate | cytosol | 2.3.1.35 | peg.1617 | -
Carbamoyl-phosphate:L-ornithine carbamoyltransferase | Ornithine + Carbamoylphosphate -> Phosphate + 2 H+ + Citrulline | cytosol | 2.1.3.3 | peg.1198 | -
L-Citrulline:L-aspartate ligase (AMP-forming) | ATP + L-Aspartate + Citrulline <-> PPi + AMP + L-Argininosuccinate | cytosol | 6.3.4.5 | peg.239 | -
N-(L-Argininosuccinate) arginie-lyase | L-Argininosuccinate <-> L-Arginine + Fumarate | cytosol | 4.3.2.1 | peg.1892 | -
ATP:N-acetyl-L-glutamate 5-phosphotransferase | ATP + H+ + N-Acetyl-L-glutamate <-> ADP + n-acetylglutamyl-phosphate | cytosol | 2.7.2.8 | peg.1769 | -
N-Acetyl-L-glutamate-5-semialdehyde:NADP+ 5-oxidoreductase | NADPH + n-acetylglutamyl-phosphate -> NADP + Phosphate + 2-Acetamido-5-oxopentanoate | cytosol | 1.2.1.38 | peg.1395 | -
Acetyl-CoA:L-glutamate N-acetyltransferase | Acetyl-CoA + L-Glutamate -> CoA + H+ + N-Acetyl-L-glutamate | cytosol | 2.3.1.1 | peg.1617 | -

Subsystem: Arginine Biosynthesis